Tryptophan metabolism in Escherichia coli TW14301
Subsystem of AGORA2 Escherichia coli TW14301, a genome-scale metabolic model of Escherichia coli TW14301, version 2.01. It holds 11 reactions and 12 genes.

- 2 Acetyl-CoA ⇌ Acetoacetyl-CoA + Coenzyme A in the cytosol. Acetyl Coenzyme A C-Acetyltransferase (EC 2.3.1.9), encoded by (ECTW14301_RS02830 or ECTW14301_RS10205) or (ECTW14301_RS07935 or ECTW14301_RS02830 or ECTW14301_RS10205).
- chorismate + L-glutamine → anthranilate + L-glutamate + proton + Pyruvate in the cytosol. anthranilate synthase (EC 4.1.3.27), encoded by 1005526.3.1768_2_5.peg or 1005526.3.1769_1.peg.
- anthranilate + 5-Phospho-alpha-D-ribose 1-diphosphate → Diphosphate + N-(5-Phospho-D-ribosyl)anthranilate in the cytosol. anthranilate phosphoribosyltransferase (EC 2.4.2.18), encoded by 1005526.3.1768_2_5.peg.
- N-(5-Phospho-D-ribosyl)anthranilate ⇌ 1-(2-Carboxyphenylamino)-1-deoxy-D-ribulose 5-phosphate in the cytosol. phosphoribosylanthranilate isomerase (EC 5.3.1.24), encoded by 1005526.3.1767_9_6.peg.
- 1-(2-Carboxyphenylamino)-1-deoxy-D-ribulose 5-phosphate + proton → C-(3-Indolyl)-glycerol 3-phosphate + Carbon dioxide + Water in the cytosol. indole-3-glycerol-phosphate synthase (EC 4.1.1.48), encoded by 1005526.3.1767_9_6.peg.
- C-(3-Indolyl)-glycerol 3-phosphate + L-serine → Glyceraldehyde 3-phosphate + Water + L-tryptophan in the cytosol. tryptophan synthase (indoleglycerol phosphate) (EC 4.2.1.20), encoded by 1005526.3.1765_10.peg or 1005526.3.1766_11.peg.
- C-(3-Indolyl)-glycerol 3-phosphate ⇌ Glyceraldehyde 3-phosphate + Indole in the cytosol. (1S,2R)-1-C-(indol-3-yl)glycerol 3-phosphate (EC 4.2.1.20), encoded by ECTW14301_RS16105 and ECTW14301_RS16110.
- Indole + L-serine → Water + L-tryptophan in the cytosol. tryptophan synthase (indole) (EC 4.2.1.122, 4.2.1.20), encoded by ECTW14301_RS16110 and ECTW14301_RS16105.
- O2 + L-tryptophan → Carbon dioxide + Water + Indole-3-acetamide in the cytosol. Tryptophan 2-monooxygenase (EC 1.13.12.3), no gene assigned.
- Water + L-tryptophan → Indole + Ammonium + Pyruvate in the cytosol. Tryptophanase (L-tryptophan) irreversible, no gene assigned.
- chorismate + Ammonium → anthranilate + Water + proton + Pyruvate in the cytosol. anthranilate synthase 2 (EC 4.1.3.27), encoded by ECTW14301_RS16095 and ECTW14301_RS16090.